One subsystem of Path2Models BMID000000141719, a genome-scale metabolic model of Bifidobacterium longum subsp. infantis (strain 157F): 1 reaction and 1 gene.
The model assigns no subsystems; reactions are grouped by the KEGG pathway of their KEGG reaction, so a group may be only a fragment of its pathway. Arrows are two-way because the pipeline did not curate directions.

1. Benzoyl phosphate phosphohydrolase, EC 3.6.1.7
   H2O + Benzoyl phosphate <-> 2 H(+) + benzoate + phosphate  (intracellular)
   Genes: BLIF_1353

Subsystem: Aminobenzoate degradation